Cardiolipin Biosynthesis CL(11:0/17:0/i-19:0/24:0) (SMP0185061)

Organism: Homo sapiens
Category: Metabolite Pathway / Metabolic

Description
Cardiolipin (CL) is an important component of the inner mitochondrial membrane where it constitutes about 20% of the total lipid composition. It is essential for the optimal function of numerous enzymes that are involved in mitochondrial energy metabolism (Wikipedia). Cardiolipin biosynthesis occurs mainly in the mitochondria, but there also exists an alternative synthesis route for CDP-diacylglycerol that takes place in the endoplasmic reticulum. This second route may supplement this pathway. All membrane-localized enzymes are coloured dark green in the image. First, dihydroxyacetone phosphate (or glycerone phosphate) from glycolysis is used by the cytosolic enzyme glycerol-3-phosphate dehydrogenase [NAD(+)] to synthesize sn-glycerol 3-phosphate. Second, the mitochondrial outer membrane enzyme glycerol-3-phosphate acyltransferase esterifies an acyl-group to the sn-1 position of sn-glycerol 3-phosphate to form 1-acyl-sn-glycerol 3-phosphate (lysophosphatidic acid or LPA). Third, the enzyme 1-acyl-sn-glycerol-3-phosphate acyltransferase converts LPA into phosphatidic acid (PA or 1,2-diacyl-sn-glycerol 3-phosphate) by esterifying an acyl-group to the sn-2 position of the glycerol backbone. PA is then transferred to the inner mitochondrial membrane to continue cardiolipin synthesis. Fourth, magnesium-dependent phosphatidate cytidylyltransferase catalyzes the conversion of PA into CDP-diacylglycerol. Fifth, CDP-diacylglycerol--glycerol-3-phosphate 3-phosphatidyltransferase synthesizes phosphatidylglycerophosphate (PGP). Sixth, phosphatidylglycerophosphatase and protein-tyrosine phosphatase dephosphorylates PGP to form phosphatidylglycerol (PG). Last, cardiolipin synthase catalyzes the synthesis of cardiolipin by transferring a phosphatidyl group from a second CDP-diacylglycerol to PG. It requires a divalent metal cation cofactor.

References
PMID 16678169, PMID 21173190, PMID 22409430, PMID 18238778, PMID 16460752, PMID 24549054, PMID 7772607, PMID 14702039, PMID 17974005